Methane metabolism - Lacinutrix sp. 5H-3-7-4
KEGG pathway lan00680
Organism: Lacinutrix sp. 5H-3-7-4 (Prokaryotes > Bacteria > Bacteroidota > Lacinutrix)
The steps and any description are KEGG's general ones. This genome's genes are matched to them by orthology.
Only part of this genome's gene assignments is listed here.
Class: Metabolism > Energy metabolism

Methane is metabolized principally by methanotrophs and methanogens in the global carbon cycle. Methanotrophs consume methane as the only source of carbon, while methanogens produce methane as a metabolic byproduct. Methylotrophs, which are microorganisms that can obtain energy for growth by oxidizing one-carbon compounds, such as methanol and methane, are situated between methanotrophs and methanogens. Methanogens can obtain energy for growth by converting a limited number of substrates to methane under anaerobic conditions. Three types of methanogenic pathways are known: CO2 to methane, methanol to methane, and acetate to methane. Methanogens use 2-mercaptoethanesulfonate (CoM; coenzyme M) as the terminal methyl carrier in methanogenesis and have four enzymes for CoM biosynthesis. Coenzyme B-Coenzyme M heterodisulfide reductase (Hdr), requiring for the final reaction steps of methanogenic pathway, is divided into two types: cytoplasmic HdrABC in most methanogens and membrane-bound HdrED in Methanosarcina species. In methanotrophs and methyltrophs methane is oxidized to form formaldehyde, which is at the diverging point for further oxidation to CO2 for energy source and assimilation for biosynthesis. There are three pathways that convert formaldehyde to C2 or C3 compounds: serine pathway, ribulose monophosphate pathway, and xylulose monophosphate pathway. The first two pathways are found in prokaryotes and the third is found in yeast. As a special case of methylotrophs, various amines can be used as carbon sources in trimethylamine metabolism.

Serine biosynthesis, glycerate-3P => serine (module M00020, complete in this genome):
Step 1: 3-Phospho-D-glycerate => 3-Phosphonooxypyruvate. 3-Phospho-D-glycerate + NAD+ <=> 3-Phosphonooxypyruvate + NADH + H+ (R01513, EC 1.1.1.95). Catalysed by D-3-phosphoglycerate dehydrogenase / 2-oxoglutarate reductase: Lacal_0773, Lacal_2393.
Step 2: 3-Phosphonooxypyruvate => O-Phospho-L-serine. O-Phospho-L-serine + 2-Oxoglutarate <=> 3-Phosphonooxypyruvate + L-Glutamate (R04173, EC 2.6.1.52). Catalysed by phosphoserine aminotransferase: Lacal_2394.
Step 3: O-Phospho-L-serine => L-Serine. O-Phospho-L-serine + H2O <=> L-Serine + Orthophosphate (R00582, EC 3.1.3.3). Catalysed by phosphoserine phosphatase: Lacal_2571.

Formaldehyde assimilation, xylulose monophosphate pathway (module M00344, partly present):
Step 1: Formaldehyde => Glycerone. Reaction R01440.
Step 2: Glycerone => Glycerone phosphate. Reaction R01011.
Step 3: Glycerone phosphate <=> D-Fructose 1,6-bisphosphate. D-Fructose 1,6-bisphosphate <=> Glycerone phosphate + D-Glyceraldehyde 3-phosphate (R01068, EC 4.1.2.13). Catalysed by fructose-bisphosphate aldolase, class II: Lacal_0526.
Step 4: D-Fructose 1,6-bisphosphate => D-Fructose 6-phosphate. D-Fructose 1,6-bisphosphate + H2O <=> D-Fructose 6-phosphate + Orthophosphate (R00762, EC 3.1.3.11). Catalysed by fructose-1,6-bisphosphatase I: Lacal_0782.

Further reactions:
- Glycine => L-Serine. 5,10-Methylenetetrahydrofolate + Glycine + H2O <=> Tetrahydrofolate + L-Serine (R00945, EC 2.1.2.1). Catalysed by glycine hydroxymethyltransferase: Lacal_2930.
- 2-Phospho-D-glycerate <=> Phosphoenolpyruvate. 2-Phospho-D-glycerate <=> Phosphoenolpyruvate + H2O (R00658, EC 4.2.1.11). Catalysed by enolase 1/2/3: Lacal_0382.
- Phosphoenolpyruvate => Oxaloacetate. Orthophosphate + Oxaloacetate <=> H2O + Phosphoenolpyruvate + CO2 (R00345, EC 4.1.1.31). Catalysed by phosphoenolpyruvate carboxylase: Lacal_0599.
- Oxaloacetate => (S)-Malate. (S)-Malate + NAD+ <=> Oxaloacetate + NADH + H+ (R00342, EC 1.1.1.37). Catalysed by malate dehydrogenase: Lacal_0359.
- Coenzyme M 7-mercaptoheptanoylthreonine-phosphate heterodisulfide => Coenzyme B + Coenzyme M. Coenzyme M 7-mercaptoheptanoylthreonine-phosphate heterodisulfide + Dihydromethanophenazine <=> Coenzyme B + Coenzyme M + Methanophenazine (R04540, EC 1.8.98.1). Catalysed by heterodisulfide reductase subunit D: Lacal_2576.
- Acetate <=> Acetyl-CoA. ATP + Acetate + CoA <=> AMP + Diphosphate + Acetyl-CoA (R00235, EC 6.2.1.1). Catalysed by acetyl-CoA synthetase: Lacal_2775.
- (2R)-3-Sulfolactate => 3-Sulfopyruvate. (2R)-3-Sulfolactate + NAD+ <=> 3-Sulfopyruvate + NADH + H+ (R07136, EC 1.1.1.37). Catalysed by malate dehydrogenase: Lacal_0359.
- D-Fructose 6-phosphate => D-Fructose 1,6-bisphosphate. ATP + D-Fructose 6-phosphate <=> ADP + D-Fructose 1,6-bisphosphate (R00756, EC 2.7.1.11). Catalysed by 6-phosphofructokinase 1: Lacal_2588.
- L-Serine => 5,10-Methylenetetrahydromethanopterin. L-Serine + 5,6,7,8-Tetrahydromethanopterin <=> 5,10-Methylenetetrahydromethanopterin + Glycine + H2O (R09099, EC 2.1.2.1). Catalysed by glycine hydroxymethyltransferase: Lacal_2930.
- 2-Phospho-D-glycerate <=> 3-Phospho-D-glycerate (R01518, EC 5.4.2.11, 5.4.2.12). Catalysed by 2,3-bisphosphoglycerate-dependent phosphoglycerate mutase: Lacal_2940; 2,3-bisphosphoglycerate-independent phosphoglycerate mutase: Lacal_0497.
- Pyruvate => Phosphoenolpyruvate. ATP + Pyruvate + H2O <=> AMP + Phosphoenolpyruvate + Orthophosphate (R00199, EC 2.7.9.2). Catalysed by pyruvate, water dikinase: Lacal_2456.

Modules complete in this genome:
- Serine biosynthesis, glycerate-3P => serine (M00020)
